Alternate Carbon and Nitrogen source, Amines and Polyamines Metabolism in an organism or community that the file does not name
Subsystem of bin_151 (msysbio/microbetag), a genome-scale metabolic model of an organism or community that the file does not name. It holds 5 reactions and 3 genes.
The model file names no subsystems; reactions are grouped by the subsystem or pathway that their identifiers have in BiGG, VMH, KEGG or MetaCyc, so a group may be only a fragment of its pathway.

reaction | equation | compartment | EC | gene rule | PMID
CHOLSH: CHOLINE-SULFATASE-RXN | Choline sulfate + H2O -> Choline + H+ + Sulfate | cytosol | 3.1.6.6 | - | -
CRNDH: Carnitine 3 dehydrogenase | L-Carnitine + NAD+ -> 3 dehydrocarnitine + H+ + NADH | cytosol | - | - | -
OCOAT4: 3 oxoacid CoA transferase  Succinyl CoA dehydrocarnitine | 3 dehydrocarnitine + Succinyl-CoA -> 3 dehydrocarnitine coenzyme A + Succinate | cytosol | - | c_000000063833_4261_4911__ | -
GLYBACT1r: Glycine betaine CoA C acetyltransferase | CoA + 3 dehydrocarnitine coenzyme A <-> Acetyl-CoA + Glycine betaine coenzyme A | cytosol | - | c_000000063833_3067_4248__ or c_000000088749_872_1687__ | -
GLYBCOAT: Glycine betaine CoA thioesterase | Glycine betaine coenzyme A + H2O -> CoA + Glycine betaine + H+ | cytosol | - | - | -

Genes: c_000000063833_3067_4248__, c_000000088749_872_1687__, c_000000063833_4261_4911__